KBase model GCF_000941055.1: Nicotinate and nicotinamide metabolism
Organism: Siansivirga zeaxanthinifaciens CC-SAMT-1
11 reactions and 12 genes.
The model file names no subsystems; reactions are grouped by the subsystem or pathway that their identifiers have in BiGG, VMH, KEGG or MetaCyc, so a group may be only a fragment of its pathway.

1. ATP:NAD+ 2'-phosphotransferase, EC 2.7.1.23
   ATP + NAD ⇌ NADP + ADP + H+  (cytosol)
   Genes: AW14_RS05435

2. L-aspartate:oxygen oxidoreductase, EC 1.4.3.16
   O2 + L-Aspartate → H2O2 + H+ + Iminoaspartate  (cytosol)
   Genes: AW14_RS04075

3. glycerone phosphate:iminosuccinate alkyltransferase (cyclizing), EC 2.5.1.72
   Glycerone-phosphate + Iminoaspartate → 2 H2O + Phosphate + Quinolinate  (cytosol)
   Genes: AW14_RS04080

4. Nicotinate-nucleotide:pyrophosphate phosphoribosyltransferase (carboxylating), EC 2.4.2.19
   H+ + PRPP + Quinolinate → CO2 + PPi + Nicotinate ribonucleotide  (cytosol)
   Genes: AW14_RS09475

5. Nicotinate D-ribonucleotide phosphohydrolase, EC 3.1.3.5
   H2O + Nicotinate ribonucleotide ⇌ Phosphate + Nicotinate D-ribonucleoside  (cytosol)
   Genes: AW14_RS13480 and AW14_RS13485

6. Nicotinate D-ribonucleoside:orthophosphate ribosyltransferase, EC 2.4.2.1
   Phosphate + Nicotinate D-ribonucleoside ⇌ H+ + Niacin + Ribose 1-phosphate  (cytosol)
   Genes: AW14_RS11345 and AW14_RS10800 and AW14_RS01570

7. N-Ribosylnicotinamide:orthophosphate ribosyltransferase, EC 2.4.2.1
   Phosphate + N-Ribosylnicotinamide ⇌ H+ + Nicotinamide + Ribose 1-phosphate  (cytosol)
   Genes: AW14_RS11345 and AW14_RS01570 and AW14_RS10800

8. ATP:nicotinamide-nucleotide adenylyltransferase, EC 2.7.7.1, 2.7.7.18
   ATP + Nicotinate ribonucleotide ⇌ PPi + Deamido-NAD  (cytosol)
   Genes: AW14_RS04440

9. deamido-NAD+:ammonia ligase (AMP-forming), EC 6.3.1.5, 6.3.5.1
   ATP + NH3 + Deamido-NAD → NAD + PPi + AMP + 2 H+  (cytosol)
   Genes: AW14_RS06140

10. Nicotinamide ribonucleotide phosphohydrolase, EC 3.1.3.5
   H2O + Nicotinamide ribonucleotide → Phosphate + N-Ribosylnicotinamide  (cytosol)
   Genes: AW14_RS13485 and AW14_RS13480

11. ATP:N-ribosylnicotinamide 5'-phosphotransferase, EC 2.7.1.22
   ATP + N-Ribosylnicotinamide ⇌ ADP + H+ + Nicotinamide ribonucleotide  (cytosol)
   Genes: AW14_RS02320